One subsystem of Terrisporobacter.1_gf (freiburgermsu/MSCommunity), a genome-scale metabolic model of an organism or community that the file does not name: 72 reactions and 44 genes.
The model file names no subsystems; reactions are grouped by the subsystem or pathway that their identifiers have in BiGG, VMH, KEGG or MetaCyc, so a group may be only a fragment of its pathway.

reaction | equation | compartment | EC | gene rule | PMID
XTP pyrophosphohydrolase | H2O + XTP -> PPi + 2 H+ + XMP | cytosol | 3.6.1.-, 3.6.1.19, 3.6.1.66 | a039c1ac15b3f4bc5cf1db8a5f1cc0fd_6052 | -
Xanthosine 5'-phosphate phosphohydrolase | H2O + XMP -> Phosphate + Xanthosine | cytosol | 3.1.3.5 | a039c1ac15b3f4bc5cf1db8a5f1cc0fd_432 or a039c1ac15b3f4bc5cf1db8a5f1cc0fd_1238 | -
Xanthosine ribohydrolase | H2O + Xanthosine <-> D-Ribose + XAN | cytosol | 3.2.2.1, 3.2.2.8 | a039c1ac15b3f4bc5cf1db8a5f1cc0fd_703 | -
Inosine ribohydrolase | H2O + Inosine <-> D-Ribose + HYXN | cytosol | 3.2.2.1, 3.2.2.2, 3.2.2.8 | a039c1ac15b3f4bc5cf1db8a5f1cc0fd_703 | -
Guanosine ribohydrolase | H2O + Guanosine <-> D-Ribose + Guanine | cytosol | 3.2.2.1, 3.2.2.8 | a039c1ac15b3f4bc5cf1db8a5f1cc0fd_703 | -
guanosine:phosphate alpha-D-ribosyltransferase | Phosphate + Guanosine <-> Guanine + Ribose 1-phosphate | cytosol | 2.4.2.1, 2.4.2.15 | a039c1ac15b3f4bc5cf1db8a5f1cc0fd_994 | -
GMP:diphosphate 5-phospho-alpha-D-ribosyltransferase | PRPP + Guanine -> PPi + H+ + GMP | cytosol | 2.4.2.22, 2.4.2.7, 2.4.2.8 | a039c1ac15b3f4bc5cf1db8a5f1cc0fd_650 | -
Guanosine 5'-monophosphate phosphohydrolase | H2O + GMP -> Phosphate + Guanosine | cytosol | 3.1.3.5 | a039c1ac15b3f4bc5cf1db8a5f1cc0fd_432 or a039c1ac15b3f4bc5cf1db8a5f1cc0fd_1238 | -
ATP:GMP phosphotransferase | ATP + H+ + GMP <-> ADP + GDP | cytosol | 2.7.4.8 | a039c1ac15b3f4bc5cf1db8a5f1cc0fd_2762 or a039c1ac15b3f4bc5cf1db8a5f1cc0fd_2430 | -
Deoxyguanosine:orthophosphate ribosyltransferase | Phosphate + Deoxyguanosine <-> Guanine + deoxyribose-1-phosphate | cytosol | 2.4.2.1, 2.4.2.4 | a039c1ac15b3f4bc5cf1db8a5f1cc0fd_994 | -
Guanine aminohydrolase | H2O + H+ + Guanine -> NH3 + XAN | cytosol | 3.5.4.3 | a039c1ac15b3f4bc5cf1db8a5f1cc0fd_5070 | -
hypoxanthine:NAD+ oxidoreductase | H2O + NAD + HYXN <-> NADH + H+ + XAN | cytosol | 1.17.1.4 | a039c1ac15b3f4bc5cf1db8a5f1cc0fd_4092 and a039c1ac15b3f4bc5cf1db8a5f1cc0fd_5329 and a039c1ac15b3f4bc5cf1db8a5f1cc0fd_5297 | -
xanthine:NAD+ oxidoreductase | H2O + NAD + XAN -> NADH + H+ + Urate | cytosol | 1.1.1.204, 1.17.1.4 | a039c1ac15b3f4bc5cf1db8a5f1cc0fd_4092 and a039c1ac15b3f4bc5cf1db8a5f1cc0fd_5329 and a039c1ac15b3f4bc5cf1db8a5f1cc0fd_5297 | -
XMP:pyrophosphate phosphoribosyltransferase | PRPP + XAN -> PPi + H+ + XMP | cytosol | 2.4.2.22, 2.4.2.8 | a039c1ac15b3f4bc5cf1db8a5f1cc0fd_2473 | -
Xanthosine:orthophosphate ribosyltransferase | Phosphate + Xanthosine <-> XAN + Ribose 1-phosphate | cytosol | 2.4.2.-, 2.4.2.1 | a039c1ac15b3f4bc5cf1db8a5f1cc0fd_994 | -
inosine:phosphate alpha-D-ribosyltransferase | Phosphate + Inosine <-> HYXN + Ribose 1-phosphate | cytosol | 2.4.2.1, 2.4.2.15 | a039c1ac15b3f4bc5cf1db8a5f1cc0fd_994 | -
IMP:diphosphate phospho-D-ribosyltransferase | PRPP + HYXN -> PPi + H+ + IMP | cytosol | 2.4.2.8 | a039c1ac15b3f4bc5cf1db8a5f1cc0fd_650 | -
IMP:L-aspartate ligase (GDP-forming) | GTP + L-Aspartate + IMP -> Phosphate + GDP + 2 H+ + Adenylosuccinate | cytosol | 6.3.4.4 | a039c1ac15b3f4bc5cf1db8a5f1cc0fd_2606 | -
Inosine 5'-monophosphate phosphohydrolase | H2O + IMP -> Phosphate + Inosine | cytosol | 3.1.3.5, 3.1.3.99 | a039c1ac15b3f4bc5cf1db8a5f1cc0fd_432 or a039c1ac15b3f4bc5cf1db8a5f1cc0fd_1238 | -
AMP aminohydrolase | NH3 + IMP -> H2O + AMP + H+ | cytosol | 3.5.4.17, 3.5.4.6 | - | -
Deoxyinosine:orthophosphate ribosyltransferase | Phosphate + Deoxyinosine <-> HYXN + deoxyribose-1-phosphate | cytosol | 2.4.2.1, 2.4.2.4 | a039c1ac15b3f4bc5cf1db8a5f1cc0fd_994 | -
Deoxyadenosine:orthophosphate ribosyltransferase | Phosphate + Deoxyadenosine <-> Adenine + deoxyribose-1-phosphate | cytosol | 2.4.2.1 | a039c1ac15b3f4bc5cf1db8a5f1cc0fd_994 | -
Adenine aminohydrolase | H2O + H+ + Adenine -> NH3 + HYXN | cytosol | 3.5.4.2 | a039c1ac15b3f4bc5cf1db8a5f1cc0fd_1639 | -
AMP:diphosphate phospho-D-ribosyltransferase | PRPP + Adenine -> PPi + AMP + H+ | cytosol | 2.4.2.7, 2.4.2.8 | a039c1ac15b3f4bc5cf1db8a5f1cc0fd_959 | -
Adenosine:phosphate alpha-D-ribosyltransferase | Phosphate + Adenosine <-> Adenine + Ribose 1-phosphate | cytosol | 2.4.2.1 | a039c1ac15b3f4bc5cf1db8a5f1cc0fd_994 | -
AMP phosphoribohydrolase | ribose-5-phosphate + Adenine -> H2O + AMP | cytosol | 3.2.2.4 | - | -
rxn01375 | AMP + 2 H+ + Ribose 1-phosphate -> H2O + ADPribose | cytosol | 3.6.1.21 | - | -
ADPribose ribophosphohydrolase | H2O + ADPribose -> AMP + 2 H+ + ribose-5-phosphate | cytosol | 3.6.1.-, 3.6.1.13, 3.6.1.21 | a039c1ac15b3f4bc5cf1db8a5f1cc0fd_114 | -
ATP:AMP phosphotransferase | ATP + AMP + H+ <-> 2 ADP | cytosol | 2.7.4.3 | a039c1ac15b3f4bc5cf1db8a5f1cc0fd_1390 | -
2'-Deoxyguanosine 5'-triphosphate:oxydized-thioredoxin 2'-oxidoreductase | GTP + trdrd -> H2O + dGTP + trdox | cytosol | 1.17.4.2 | a039c1ac15b3f4bc5cf1db8a5f1cc0fd_364 | -
dGTP:pyruvate 2-O-phosphotransferase | Pyruvate + dGTP <-> Phosphoenolpyruvate + H+ + dGDP | cytosol | 2.7.1.40 | a039c1ac15b3f4bc5cf1db8a5f1cc0fd_1854 | -
dATP:pyruvate 2-O-phosphotransferase | Pyruvate + dATP <-> Phosphoenolpyruvate + H+ + dADP | cytosol | 2.7.1.40 | a039c1ac15b3f4bc5cf1db8a5f1cc0fd_1854 | -
ATP:dAMP phosphotransferase | ATP + H+ + dAMP <-> ADP + dADP | cytosol | 2.7.4.11, 2.7.4.3 | a039c1ac15b3f4bc5cf1db8a5f1cc0fd_1390 | -
ATP:dADP phosphotransferase | ATP + dADP <-> ADP + dATP | cytosol | 2.7.4.6 | a039c1ac15b3f4bc5cf1db8a5f1cc0fd_4093 | -
ATP:(d)GMP phosphotransferase | ATP + H+ + dGMP <-> ADP + dGDP | cytosol | 2.7.4.12, 2.7.4.8 | a039c1ac15b3f4bc5cf1db8a5f1cc0fd_2430 | -
ATP:dGDP phosphotransferase | ATP + dGDP <-> ADP + dGTP | cytosol | 2.7.4.6 | a039c1ac15b3f4bc5cf1db8a5f1cc0fd_4093 | -
dGTP triphosphohydrolase | H2O + dGTP <-> Deoxyguanosine + Triphosphate | cytosol | 3.1.5.1 | a039c1ac15b3f4bc5cf1db8a5f1cc0fd_353 | -
ATP:deoxyguanosine 5'-phosphotransferase | ATP + Deoxyguanosine -> ADP + H+ + dGMP | cytosol | 2.7.1.113 | a039c1ac15b3f4bc5cf1db8a5f1cc0fd_2354 or a039c1ac15b3f4bc5cf1db8a5f1cc0fd_2354 | -
2'-Deoxyguanosine 5'-monophosphate phosphohydrolase | H2O + dGMP -> Phosphate + Deoxyguanosine | cytosol | 3.1.3.5 | a039c1ac15b3f4bc5cf1db8a5f1cc0fd_432 or a039c1ac15b3f4bc5cf1db8a5f1cc0fd_1238 | -
ATP:GDP phosphotransferase | ATP + GDP <-> ADP + GTP | cytosol | 2.7.4.6 | a039c1ac15b3f4bc5cf1db8a5f1cc0fd_4093 | -
Adenosine 5'-monophosphate phosphohydrolase | H2O + AMP -> Phosphate + Adenosine | cytosol | 3.1.3.5 | a039c1ac15b3f4bc5cf1db8a5f1cc0fd_1238 | -
Adenosine aminohydrolase | H2O + H+ + Adenosine -> NH3 + Inosine | cytosol | 3.5.4.4 | a039c1ac15b3f4bc5cf1db8a5f1cc0fd_527 | -
5-carboxyamino-1-(5-phospho-D-ribosyl)imidazole carboxymutase | 5-phosphoribosyl-5-carboxyaminoimidazole <-> 5'-Phosphoribosyl-4-carboxy-5-aminoimidazole | cytosol | 5.4.99.18 | a039c1ac15b3f4bc5cf1db8a5f1cc0fd_276 | -
1-(5-Phosphoribosyl)-5-amino-4-carboxyimidazole:L-aspartate ligase (ADP-forming) | ATP + L-Aspartate + 5'-Phosphoribosyl-4-carboxy-5-aminoimidazole -> ADP + Phosphate + H+ + SAICAR | cytosol | 6.3.2.6 | a039c1ac15b3f4bc5cf1db8a5f1cc0fd_2993 | -
1-(5'-Phosphoribosyl)-5-amino-4-(N-succinocarboxamide)-imidazole AMP-lyase | SAICAR -> H+ + Fumarate + AICAR | cytosol | 4.3.2.2 | - | -
1-(5'-Phosphoribosyl)-5-amino-4-imidazolecarboxamide:pyrophosphate phosphoribosyltransferase | PPi + H+ + AICAR <-> PRPP + 5-Amino-4-imidazolecarboxyamide | cytosol | 2.4.2.7 | a039c1ac15b3f4bc5cf1db8a5f1cc0fd_959 | -
5-phosphoribosylamine:diphosphate phospho-alpha-D-ribosyltransferase (glutamate-amidating) | H2O + L-Glutamine + PRPP -> PPi + L-Glutamate + H+ + 5-Phosphoribosylamine | cytosol | 2.4.2.14 | a039c1ac15b3f4bc5cf1db8a5f1cc0fd_2395 | -
5-Phospho-D-ribosylamine:glycine ligase (ADP-forming) | ATP + Glycine + 5-Phosphoribosylamine -> ADP + Phosphate + H+ + GAR | cytosol | 6.3.4.13 | a039c1ac15b3f4bc5cf1db8a5f1cc0fd_2435 | -
10-Formyltetrahydrofolate:5'-phosphoribosylglycinamide formyltransferase | 10-Formyltetrahydrofolate + GAR <-> H+ + Tetrahydrofolate + N-Formyl-GAR | cytosol | 2.1.2.2 | a039c1ac15b3f4bc5cf1db8a5f1cc0fd_2706 | -
10-Formyltetrahydrofolate:5'-phosphoribosyl-5-amino-4-imidazolecarboxamide formyltransferase | 10-Formyltetrahydrofolate + AICAR <-> Tetrahydrofolate + FAICAR | cytosol | 2.1.2.3 | a039c1ac15b3f4bc5cf1db8a5f1cc0fd_5886 | -
IMP 1,2-hydrolase (decyclizing) | FAICAR -> H2O + IMP | cytosol | 2.1.2.3, 3.5.4.10 | - | -
5'-Phosphoribosylformylglycinamide:L-glutamine amido-ligase (ADP-forming) | H2O + ATP + L-Glutamine + N-Formyl-GAR -> ADP + Phosphate + L-Glutamate + H+ + 5'-Phosphoribosylformylglycinamidine | cytosol | 6.3.5.3 | - | -
2-(Formamido)-N1-(5-phosphoribosyl)acetamidine cyclo-ligase (ADP-forming) | ATP + 5'-Phosphoribosylformylglycinamidine -> ADP + Phosphate + H+ + AIR | cytosol | 6.3.3.1 | a039c1ac15b3f4bc5cf1db8a5f1cc0fd_2436 | -
ATP:IDP phosphotransferase | ATP + IDP <-> ADP + ITP | cytosol | 2.7.4.6 | a039c1ac15b3f4bc5cf1db8a5f1cc0fd_4093 | -
Inosine 5'-triphosphate pyrophosphohydrolase | H2O + ITP -> PPi + 2 H+ + IMP | cytosol | 3.6.1.-, 3.6.1.19, 3.6.1.8 | a039c1ac15b3f4bc5cf1db8a5f1cc0fd_6052 | -
2'-Deoxyadenosine 5'-diphosphate:oxidized-thioredoxin 2'-oxidoreductase | ADP + trdrd -> H2O + dADP + trdox | cytosol | 1.17.4.1 | a039c1ac15b3f4bc5cf1db8a5f1cc0fd_4086 or a039c1ac15b3f4bc5cf1db8a5f1cc0fd_1431 or a039c1ac15b3f4bc5cf1db8a5f1cc0fd_180 or a039c1ac15b3f4bc5cf1db8a5f1cc0fd_5362 | -
ATP:sulfate adenylyltransferase | ATP + Sulfate <-> PPi + APS | cytosol | 2.7.7.4 | a039c1ac15b3f4bc5cf1db8a5f1cc0fd_5138 and a039c1ac15b3f4bc5cf1db8a5f1cc0fd_3604 | -
ATP:adenylylsulfate 3'-phosphotransferase | ATP + APS -> ADP + 3-phosphoadenylylsulfate + H+ | cytosol | 2.7.1.25 | a039c1ac15b3f4bc5cf1db8a5f1cc0fd_3604 | -
GTP:pyruvate 2-O-phosphotransferase | Pyruvate + GTP -> GDP + Phosphoenolpyruvate + H+ | cytosol | 2.7.1.40 | a039c1ac15b3f4bc5cf1db8a5f1cc0fd_1854 | -
ATP:GTP 3'-diphosphotransferase | ATP + GTP -> AMP + 2 H+ + Guanosine 5'-triphosphate,3'-diphosphate | cytosol | 2.7.6.5 | a039c1ac15b3f4bc5cf1db8a5f1cc0fd_91 | -
ATP diphosphate-lyase (cyclizing; 3',5'-cyclic-AMP-forming) | ATP -> PPi + H+ + cAMP | cytosol | 4.6.1.1 | a039c1ac15b3f4bc5cf1db8a5f1cc0fd_3784 or a039c1ac15b3f4bc5cf1db8a5f1cc0fd_5148 | -
GTP phosphohydrolase (vesicle-releasing) | H2O + GTP -> Phosphate + GDP + H+ | cytosol | 3.6.1.15, 3.6.1.5, 3.6.5.1 | a039c1ac15b3f4bc5cf1db8a5f1cc0fd_1738 | -
2'-Deoxyguanosine 5'-diphosphate:oxidized-thioredoxin 2'-oxidoreductase | GDP + trdrd -> H2O + dGDP + trdox | cytosol | 1.17.4.1 | (a039c1ac15b3f4bc5cf1db8a5f1cc0fd_5362 and a039c1ac15b3f4bc5cf1db8a5f1cc0fd_4086) or a039c1ac15b3f4bc5cf1db8a5f1cc0fd_343 or a039c1ac15b3f4bc5cf1db8a5f1cc0fd_3342 or (a039c1ac15b3f4bc5cf1db8a5f1cc0fd_1431 and a039c1ac15b3f4bc5cf1db8a5f1cc0fd_180) | -
ATP:dIDP phosphotransferase | ATP + dIDP <-> ADP + dITP | cytosol | 2.7.4.6 | a039c1ac15b3f4bc5cf1db8a5f1cc0fd_4093 | -
2'-Deoxyinosine-5'-triphosphate pyrophosphohydrolase | H2O + dITP -> PPi + 2 H+ + dIMP | cytosol | 3.6.1.-, 3.6.1.19 | a039c1ac15b3f4bc5cf1db8a5f1cc0fd_6052 | -
2'-Deoxyadenosine 5'-triphosphate:oxydized-thioredoxin 2'-oxidoreductase | ATP + trdrd -> H2O + dATP + trdox | cytosol | 1.17.4.2 | a039c1ac15b3f4bc5cf1db8a5f1cc0fd_364 | -
(S)(+)-Allantoin amidohydrolase | H2O + (S)-(+)-allantoin -> H+ + Allantoate | cytosol | 3.5.2.5 | a039c1ac15b3f4bc5cf1db8a5f1cc0fd_3324 | -
rxn04457 | 5-Hydroxy-2-oxo-4-ureido-2,5-dihydro-1H-imidazole-5-carboxylate -> CO2 + (R)-Allantoin | cytosol | - | - | -
ATP:carbamate phosphotransferase | ATP + CO2 + NH3 -> ADP + 2 H+ + Carbamoylphosphate | cytosol | 2.7.2.2 | - | -
ATP:deoxyadenosine 5'-phosphotransferase | ATP + Deoxyadenosine -> ADP + H+ + dAMP | cytosol | 2.7.1.76 | a039c1ac15b3f4bc5cf1db8a5f1cc0fd_2354 | -
2'-Deoxyadenosine 5'-monophosphate phosphohydrolase | H2O + dAMP -> Phosphate + Deoxyadenosine | cytosol | 3.1.3.5 | a039c1ac15b3f4bc5cf1db8a5f1cc0fd_432 or a039c1ac15b3f4bc5cf1db8a5f1cc0fd_1238 | -
Deoxyadenosine aminohydrolase | H2O + H+ + Deoxyadenosine -> NH3 + Deoxyinosine | cytosol | 3.5.4.4 | a039c1ac15b3f4bc5cf1db8a5f1cc0fd_527 | -

Genes: a039c1ac15b3f4bc5cf1db8a5f1cc0fd_650, a039c1ac15b3f4bc5cf1db8a5f1cc0fd_994, a039c1ac15b3f4bc5cf1db8a5f1cc0fd_959, a039c1ac15b3f4bc5cf1db8a5f1cc0fd_4092, a039c1ac15b3f4bc5cf1db8a5f1cc0fd_5329, a039c1ac15b3f4bc5cf1db8a5f1cc0fd_5297, a039c1ac15b3f4bc5cf1db8a5f1cc0fd_6052, a039c1ac15b3f4bc5cf1db8a5f1cc0fd_3604, a039c1ac15b3f4bc5cf1db8a5f1cc0fd_1390, a039c1ac15b3f4bc5cf1db8a5f1cc0fd_1639, a039c1ac15b3f4bc5cf1db8a5f1cc0fd_432, a039c1ac15b3f4bc5cf1db8a5f1cc0fd_1238, a039c1ac15b3f4bc5cf1db8a5f1cc0fd_1854, a039c1ac15b3f4bc5cf1db8a5f1cc0fd_364, a039c1ac15b3f4bc5cf1db8a5f1cc0fd_2354, a039c1ac15b3f4bc5cf1db8a5f1cc0fd_703, a039c1ac15b3f4bc5cf1db8a5f1cc0fd_2395, a039c1ac15b3f4bc5cf1db8a5f1cc0fd_4093, a039c1ac15b3f4bc5cf1db8a5f1cc0fd_2606, a039c1ac15b3f4bc5cf1db8a5f1cc0fd_353, a039c1ac15b3f4bc5cf1db8a5f1cc0fd_2430, a039c1ac15b3f4bc5cf1db8a5f1cc0fd_2993, a039c1ac15b3f4bc5cf1db8a5f1cc0fd_2473, a039c1ac15b3f4bc5cf1db8a5f1cc0fd_276, a039c1ac15b3f4bc5cf1db8a5f1cc0fd_114, a039c1ac15b3f4bc5cf1db8a5f1cc0fd_2435, a039c1ac15b3f4bc5cf1db8a5f1cc0fd_4086, a039c1ac15b3f4bc5cf1db8a5f1cc0fd_1431, a039c1ac15b3f4bc5cf1db8a5f1cc0fd_180, a039c1ac15b3f4bc5cf1db8a5f1cc0fd_5362, a039c1ac15b3f4bc5cf1db8a5f1cc0fd_5138, a039c1ac15b3f4bc5cf1db8a5f1cc0fd_91, a039c1ac15b3f4bc5cf1db8a5f1cc0fd_3784, a039c1ac15b3f4bc5cf1db8a5f1cc0fd_5148, a039c1ac15b3f4bc5cf1db8a5f1cc0fd_2436, a039c1ac15b3f4bc5cf1db8a5f1cc0fd_5886, a039c1ac15b3f4bc5cf1db8a5f1cc0fd_1738, a039c1ac15b3f4bc5cf1db8a5f1cc0fd_343, a039c1ac15b3f4bc5cf1db8a5f1cc0fd_3342, a039c1ac15b3f4bc5cf1db8a5f1cc0fd_5070, a039c1ac15b3f4bc5cf1db8a5f1cc0fd_2706, a039c1ac15b3f4bc5cf1db8a5f1cc0fd_527, a039c1ac15b3f4bc5cf1db8a5f1cc0fd_2762, a039c1ac15b3f4bc5cf1db8a5f1cc0fd_3324

Subsystem: Purine metabolism